Faecalibacterium_SEED_model (itsamit/Type-2-diabetes): Geraniol degradation
Organism: an organism or community that the file does not name
4 reactions and 2 genes.
The model file names no subsystems; reactions are grouped by the subsystem or pathway that their identifiers have in BiGG, VMH, KEGG or MetaCyc, so a group may be only a fragment of its pathway.

1. rxn07875, EC 1.2.1.-, 1.2.1.86
   H2O + NAD + Geranial <-> NADH + 2 H+ + Geranic acid  (cytosol_0)
   Genes: fig|6666666.1102738.peg.217

2. 3 hydroxy 3 4 methylpent 3 en 1 ylglutaryl CoA acetate lyase 7 methyl 3 oxooct 6 enoyl CoA forming, EC 4.1.3.26, 4.1.3.4
   3-Hydroxy-3-(4-methylpent-3-en-1-yl)glutaryl-CoA <-> Acetate + 7-Methyl-3-oxo-6-octenoyl-CoA  (cytosol_0)
   Genes: fig|6666666.1102738.peg.2913

3. rxn07876, EC 1.2.1.-
   H2O + NAD + (R)-(+)-Citronellal <-> NADH + 2 H+ + Citronellate  (cytosol_0)
   Genes: fig|6666666.1102738.peg.217

4. rxn07885, EC 1.2.1.-
   H2O + NAD + (S)-(-)-Citronellal <-> NADH + 2 H+ + Citronellate  (cytosol_0)
   Genes: fig|6666666.1102738.peg.217

Genes: fig|6666666.1102738.peg.217, fig|6666666.1102738.peg.2913